1261067.4 (emmamglass/Gardnerella_Pangenome), a genome-scale metabolic model of Gardnerella vaginalis JCP8151A: subsystems with one or two reactions
The model file names no subsystems; reactions are grouped by the subsystem or pathway that their identifiers have in BiGG, VMH, KEGG or MetaCyc, so a group may be only a fragment of its pathway.
Gene identifiers with a prefix, such as tgg:A3K92_09005, appear to be sequence matches in KEGG and can belong to other species.

1. S-Methyl-5'-Thioadenosine Amidohydrolase, EC 3.5.4.31
   H2O + H+ + 5-Methylthioadenosine <-> 5'-Deoxy-5'-methylthioinosine + NH3  (cytosol)
   Genes: tgg:A3K92_09005
Subsystem: S-methyl-5'-thioadenosine degradation III

1. Udp-N-Acetyl-D-Glucosamine:Undecaprenyl-Phosphate N-Acetyl-D-Glucosamine Phosphotransferase, EC 2.7.8.33
   UDP-N-acetylglucosamine + Undecaprenylphosphate <-> Undecaprenyl diphospho N-acetyl-glucosamine + UMP  (cytosol)
   Genes: gvg:HMPREF0421_20944
Subsystem: enterobacterial common antigen biosynthesis

1. GALU, EC 2.7.7.9
   UTP + Glucose-1-phosphate <-> PPi + UDP-glucose  (cytosol)
   Genes: gvh:HMPREF9231_0746
2. 2-Dehydro-3-Deoxy-D-Pentonate Glycolaldehyde-Lyase (Pyruvate-Forming), EC 4.1.2.28
   2-Dehydro-3-deoxy-D-xylonate <-> Pyruvate + Glycolaldehyde  (cytosol)
   Genes: gvh:HMPREF9231_0874 or est:DN752_12410
Subsystem: Pentose and glucuronate interconversions

1. reduced ferredoxin:dinitrogen oxidoreductase (ATP-hydrolysing), EC 1.18.6.1
   N2 + 8 Reducedferredoxin + 16 H2O + 16 ATP <-> 8 Oxidizedferredoxin + H2 + 16 ADP + 16 Phosphate + 2 NH3 + 6 H+  (cytosol)
   Genes: mmob:F6R98_04795
2. ATP:carbamate phosphotransferase, EC 2.7.2.2
   Carbamate + ATP <-> ADP + Carbamoylphosphate  (cytosol)
   Genes: gvg:HMPREF0421_20757 or haxi:HAALTHF_04080n or gvg:HMPREF0421_20758
Subsystem: Nitrogen metabolism

1. Reduced Ferredoxin:Acetylene Oxidoreductase (Atp-Hydrolysing), EC 1.18.6.1
   Ethyne + H2O + ATP + H+ + Reducedferredoxin <-> Ethylene + ADP + Phosphate + Oxidizedferredoxin  (cytosol)
   Genes: mmob:F6R98_04795
2. cis-3-Chloro-2-propene-1-ol:NAD+ oxidoreductase, EC 1.1.1.1
   cis-3-Chloro-2-propene-1-ol + NAD <-> cis-3-Chloroallyl aldehyde + NADH + H+  (cytosol)
   Genes: gvg:HMPREF0421_20841 or gvh:HMPREF9231_0240
Subsystem: Chloroalkane and chloroalkene degradation

1. Hydroxymethylglutaryl Coa Synthase, Mitochondrial, EC 2.3.3.10, 4.1.3.5
   Acetoacetyl-CoA + H2O + Acetyl-CoA -> HMG-CoA + CoA + H+  (cytosol)
   Genes: gvg:HMPREF0421_21109
Subsystem: Synthesis and degradation of ketone bodies

1. Acetyl-Coa:Phosphate Acetyltransferase, EC 2.3.1.8
   Phosphate + Acetyl-CoA <-> Acetylphosphate + CoA  (cytosol)
   Genes: gvh:HMPREF9231_0975
2. Acetate Kinase (Ec:2.7.2.1), EC 2.7.2.15
   ATP + Acetate <-> ADP + Acetylphosphate  (cytosol)
   Genes: gvh:HMPREF9231_0976
Subsystem: Taurine and hypotaurine metabolism

1. Complex_II, EC 1.3.5.1
   Succinate + Q <-> Fumarate + QH2  (cytosol)
   Genes: gvh:HMPREF9231_0611 or gvg:HMPREF0421_20564
2. Fumarate Hydratase, EC 4.2.1.2
   L-Malate <-> H2O + Fumarate  (cytosol)
   Genes: ccv:CCV52592_0433
Subsystem: Citrate cycle (TCA cycle)

1. epsilon-Caprolactone lactonohydrolase, EC 3.1.1.-, 3.1.1.17
   2-Oxepanone + H2O -> 6-Hydroxyhexanoate + H+  (cytosol)
   Genes: lmoi:VV02_08280
Subsystem: Caprolactam degradation

1. Acetyl-CoA:aralkylamine N-acetyltransferase, EC 2.3.1.87
   Serotonin + Acetyl-CoA -> N-Acetylserotonin + CoA + H+  (cytosol)
   Genes: sff:FOB90_08355
2. Indole Acetamide Hydrolase, EC 3.5.1.4
   Indole-3-acetamide + H2O -> Indoleacetate + NH3  (cytosol)
   Genes: lagg:B0E33_10030 or vei:Veis_0353
Subsystem: Tryptophan metabolism

1. 1D-myo-Inositol 1-phosphate phosphohydrolase, EC 3.1.3.25
   Inositol 1-phosphate + H2O -> L-Inositol + Phosphate  (cytosol)
   Genes: gvg:HMPREF0421_20796
2. 1D-myo-Inositol 4-phosphate phosphohydrolase, EC 3.1.3.25
   Inositol 4-phosphate + H2O -> Phosphate + L-Inositol  (cytosol)
   Genes: gvg:HMPREF0421_20796
Subsystem: Inositol phosphate metabolism

1. Alcohol:Nad+ Oxidoreductase, EC 1.1.1.1
   (2-Naphthyl)methanol + NAD <-> 2-Naphthaldehyde + NADH + H+  (cytosol)
   Genes: gvg:HMPREF0421_20841 or gvh:HMPREF9231_0240
2. 1-Hydroxymethylnaphthalene:Nad+ Oxidoreductase, EC 1.1.1.1
   1-Naphthalenemethanol + NAD <-> 1-Naphthaldehyde + NADH + H+  (cytosol)
   Genes: gvg:HMPREF0421_20841 or gvh:HMPREF9231_0240
Subsystem: Naphthalene degradation

1. primary_alcohol:NAD+ oxidoreductase, EC 1.1.1.1, 1.1.1.71
   1-Alcohol + NAD <-> RCHO + NADH + H+  (cytosol)
   Genes: gvg:HMPREF0421_20841 or gvh:HMPREF9231_0240
Subsystem: Fatty Acid Degradation

1. Retinol Dehydrogenase, EC 1.1.1.1, 1.1.1.105
   Retinol + NAD <-> Retinal + NADH + H+  (cytosol)
   Genes: gvg:HMPREF0421_20841
Subsystem: Retinol metabolism

1. Carbonic acid hydro-lyase, EC 4.2.1.1
   H+ + H2CO3 <-> H2O + CO2  (cytosol)
   Genes: gvh:HMPREF9231_0030
Subsystem: cyanate degradation

1. O3-Acetyl-L-serine acetate-lyase (adding hydrogen sulfide), EC 2.5.1.47
   O-Acetyl-L-serine + Selenide <-> Selenocysteine + Acetate  (cytosol)
   Genes: pfla:Pflav_073950 or gvg:HMPREF0421_21031
Subsystem: superpathway of seleno-compound metabolism

1. ALAR, EC 5.1.1.1
   L-Alanine <-> D-Alanine  (cytosol)
   Genes: rrs:RoseRS_2559 or gvg:HMPREF0421_20911
2. ALAALAr, EC 6.3.2.4
   2 D-Alanine + ATP -> ADP + Phosphate + H+ + Ala-Ala  (cytosol)
   Genes: gva:HMPREF0424_1233
Subsystem: D-Alanine metabolism

1. Acyl-Coenzyme A Ligase, EC 6.2.1.3
   Palmitate + ATP + CoA -> Palmitoyl-CoA + PPi + AMP + H+  (cytosol)
   Genes: gvh:HMPREF9231_0834 or gvg:HMPREF0421_20805 or gvh:HMPREF9231_0620
2. ACCOACr, EC 6.4.1.2
   ATP + Acetyl-CoA + H2CO3 -> Malonyl-CoA + ADP + Phosphate + H+  (cytosol)
   Genes: gvg:HMPREF0421_21230
Subsystem: Fatty acid biosynthesis

1. alkanesulfonate, reduced-FMN:oxygen oxidoreductase, EC 1.14.14.5
   Alkanesulfonate + FMNH2 + O2 <-> FMN + H2O + Sulfite + RCHO  (cytosol)
   Genes: pam:PANA_1376
Subsystem: Sulfur metabolism

1. delta2-isopentenyl-diphosphate:tRNA isopentenyltransferase, EC 2.5.1.75
   tRNA + DMAPP <-> tRNA containing 6-isopentenyladenosine + PPi  (cytosol)
   Genes: gvh:HMPREF9231_0969
Subsystem: Zeatin biosynthesis

1. Estrone 3-sulfate sulfohydrolase, EC 3.1.6.1, 3.1.6.2
   Estrone 3-sulfate + H2O -> Estrone + Sulfate + H+  (cytosol)
   Genes: vir:X953_15095
Subsystem: Steroid hormone biosynthesis

1. 3-Ketolactose Hydrolase, EC 3.2.1.23
   3-Ketolactose + H2O <-> 3-Keto-beta-D-galactose + beta-D-Glucose  (cytosol)
   Genes: lrs:PX52LOC_03356
Subsystem: lactose degradation II

1. Biotin:CoA ligase (AMP-forming), EC 6.2.1.11, 6.3.4.10, 6.3.4.11
   BIOT + ATP -> Biotinyl-5-AMP + PPi  (cytosol)
   Genes: gvh:HMPREF9231_1192 or dga:DEGR_01000
2. Biotinyl-5'-AMP:apo-[carboxylase] ligase (AMP-forming), EC 6.3.4.10, 6.3.4.11, 6.3.4.15
   Apo-[carboxylase] + Biotinyl-5-AMP <-> Holo-[carboxylase] + AMP + 2 H+  (cytosol)
   Genes: gvh:HMPREF9231_1192 or dga:DEGR_01000
Subsystem: Biotin metabolism

1. 1-deoxy-1-imino-D-erythrose 4-phosphate synthase, EC 2.2.1.1
   Aminofructose 6-phosphate + ribose-5-phosphate <-> Iminoerythrose 4-phosphate + Sedoheptulose7-phosphate  (cytosol)
   Genes: gva:HMPREF0424_0902 or apv:Apar_0129
Subsystem: Biosynthesis of ansamycins

1. (R)-Prunasin beta-D-glucohydrolase, EC 3.2.1.118
   H2O + (R)-Prunasin <-> Mandelonitrile + ALPHA-D-GLUCOSE  (cytosol)
   Genes: now:GBF35_11770
2. amygdalin beta-glucosidase, EC 3.2.1.117
   (R)-Prunasin + ALPHA-D-GLUCOSE <-> (R)-Amygdalin + H2O  (cytosol)
   Genes: now:GBF35_11770
Subsystem: Cyanoamino acid metabolism

1. Beta-D-Glucosyl-2-Coumarinate Glucohydrolase, EC 3.2.1.21
   beta-D-Glucosyl-2-coumarinate + H2O <-> 2-Coumarinate + beta-D-Glucose  (cytosol)
   Genes: now:GBF35_11770
Subsystem: Phenylpropanoid biosynthesis

1. carbon-monoxide,water:ferredoxin oxidoreductase, EC 1.2.7.4
   CO2 + 3 H+ + Reducedferredoxin <-> CO + H2O + Oxidizedferredoxin  (cytosol)
   Genes: cthm:CFE_0172
2. Fructose-Bisphosphate Aldolase, Putative, EC 4.1.2.13
   Glycerone-phosphate + Glyceraldehyde3-phosphate <-> D-fructose-1,6-bisphosphate  (cytosol)
   Genes: gvg:HMPREF0421_20056
Subsystem: Methane metabolism

1. rxn07824, EC 1.12.99.6, 1.2.7.1, 1.2.99.2
   2,4-Diamino-6-nitrotoluene <-> 2,4-Diamino-6-hydroxylaminotoluene  (cytosol)
   Genes: cthm:CFE_0172
Subsystem: Nitrotoluene degradation

1. N-Acetyl-D-galactosaminyl-(N-acetylneuraminyl)-D-galactosyl-D- glucosylceramide N-acetylhexosaminohydrolase, EC 3.2.1.52
   GM2 + H2O <-> N-Acetyl-beta-D-galactosamine + GM3  (cytosol)
   Genes: acel:acsn021_26320 or gdj:Gdia_1396
Subsystem: Glycosphingolipid biosynthesis - ganglio series

1. Adenylyl-Molybdopterin:Molybdate Molybdate Transferase (Amp-Forming), EC 2.10.1.1
   Molybdate + 5'-O-{[({[(5aR,8R,9aR)-2-amino-4-oxo-6-sulfanyl-7-sulfido-3,5,5a,8,9a,10-hexahydro-4H-pyrano[3,2-g]pteridin-8-yl]methoxy}phosphinato)oxy]phosphinato}adenosine + H+ <-> Mo-molybdopterin + H2O + AMP  (cytosol)
   Genes: aai:AARI_04680 or iva:Isova_2221
Subsystem: molybdenum cofactor biosynthesis

1. GDPmannose:dolichyl-phosphate O-beta-D-mannosyltransferase, EC 2.4.1.83
   Dolichyl phosphate + H+ + GDP-mannose <-> Dolichyl phosphate D-mannose + GDP  (cytosol)
   Genes: clg:Calag_0379
Subsystem: N-Glycan biosynthesis

1. Acrylamidase, EC 3.5.1.4
   Acrylamide + H2O -> Acrylate + NH3  (cytosol)
   Genes: lagg:B0E33_10030 or vei:Veis_0353
Subsystem: Styrene degradation

1. 5-Amino-2-oxopentanoate:2-oxoglutarate aminotransferase, EC 2.6.1.9
   imidazole acetol-phosphate + L-Glutamate <-> L-histidinol-phosphate + 2-Oxoglutarate  (cytosol)
   Genes: gvg:HMPREF0421_21299
2. L-Histidine Carboxy-Lyase (Histamine-Forming), EC 4.1.1.22, 4.1.1.28
   H+ + L-Histidine -> Histamine + CO2  (cytosol)
Subsystem: Histidine metabolism

1. FMN reductase, EC 1.5.1.-, 1.5.1.29, 1.5.1.38
   NADPH + FMN + H+ <-> NADP + FMNH2  (cytosol)
   Genes: gvh:HMPREF9231_0112
Subsystem: Butirosin and neomycin biosynthesis

1. (2S)-2-Amino-4-Deoxychorismate:L-Glutamate Aminotransferase, EC 2.6.1.86
   L-Glutamine + Chorismate <-> 2-amino-2-deoxyisochorismic acid + L-Glutamate  (cytosol)
   Genes: mste:MSTE_00260
Subsystem: phenazine-1-carboxylate biosynthesis

1. Chloroacetic acid halidohydrolase, EC 3.8.1.2, 3.8.1.3
   Chloroacetic acid + H2O <-> H+ + Cl- + Glycolate  (cytosol)
   Genes: gvg:HMPREF0421_20683
Subsystem: Chlorocyclohexane and chlorobenzene degradation

1. rxn07486, EC 2.7.1.69
   L-Ascorbate + Protein N-pros-phosphohistidine <-> L-Ascorbate 6-phosphate + Protein histidine  (cytosol)
   Genes: gvh:HMPREF9231_0676
Subsystem: Ascorbate and aldarate metabolism

1. Cytosol Aminopeptidase, EC 3.4.11.1, 3.4.11.2, 3.4.11.23
   R-S-Cysteinylglycine + H2O <-> R-S-Alanine + Glycine  (cytosol)
   Genes: gvg:HMPREF0421_21190
2. L-cysteinylglycine dipeptidase, EC 3.4.11.1, 3.4.11.2, 3.4.11.23
   Cys-Gly + H2O <-> Glycine + L-Cysteine  (cytosol)
   Genes: gvg:HMPREF0421_21190
Subsystem: Glutathione metabolism

1. Deoxyribokinase, EC 2.7.1.15
   ATP + beta-D-Ribofuranose <-> ADP + H+ + ribose-5-phosphate  (cytosol)
Subsystem: ribose phosphorylation

1. SULFITE-REDUCTASE-FERREDOXIN-RXN, EC 1.8.7.1
   6 Oxidized-ferredoxins + 3 H2O + H2S <-> 6 Reduced-ferredoxins + 6 H+ + Sulfite  (cytosol)
Subsystem: assimilatory sulfate reduction II

1. rxn45449_c
   L-Alanine -> Pyruvate + L-Tyrosine  (cytosol)
Subsystem: L-tyrosine degradation III

1. rxn45238_c
   L-Cysteine <-> (2R)-2-azaniumyl-4-{[(2R)-2-azaniumyl-2-carboxylatoethyl]sulfanyl}butanoate + H2S  (cytosol)
Subsystem: hydrogen sulfide biosynthesis II (mammalian)

1. Acyl-Coa:Malonyl-Coa C-Acyltransferase (Decarboxylating, Oxoacyl- And Enoyl-Reducing, Thioester-Hydrolysing), EC 2.3.1.161
   11 NADPH + S-Adenosyl-L-methionine + Acetyl-CoA + 18 H+ + 8 Malonyl-CoA -> 6 H2O + 11 NADP + 9 CoA + 8 CO2 + S-Adenosyl-homocysteine + Dihydromonacolin L  (cytosol)
Subsystem: lovastatin biosynthesis

1. rxn40668_c
   GSH + H2S2O3 <-> S-Sulfanylglutathione + Sulfite  (cytosol)
Subsystem: sulfide oxidation IV (metazoa)

1. (S)-2,3-Epoxysqualene mutase (cyclizing, cycloartenol-forming), EC 5.4.99.8
   Squalene 2,3-oxide <-> Cycloartenol  (cytosol)
Subsystem: Steroid biosynthesis

1. rxn42332_c
   (2R)-2-azaniumyl-4-{[(2R)-2-azaniumyl-2-carboxylatoethyl]sulfanyl}butanoate <-> Homocysteine + Dehydroalanine  (cytosol)
Subsystem: L-methionine biosynthesis I

1. rxn47399_c, EC 2.6.1.85
   L-Glutamate -> L-Glutamine + Chorismate  (cytosol)
Subsystem: superpathway of chorismate metabolism

1. SULFFEOXIDO-RXN
   3 H2O + 4 fe3 + S-Sulfanylglutathione -> GSH + 5 H+ + Sulfite + 4 Fe2+  (cytosol)
Subsystem: sulfur oxidation II (Fe+3-dependent)

1. type III pantothenate kinase, EC 2.7.1.33
   ADP + H+ -> ATP + PAN  (cytosol)
Subsystem: superpathway of coenzyme A biosynthesis III (mammals)

1. rxn45744_c
   (2S)-2,3-bis{[(3R,7R,11R)-3,7,11,15-tetramethylhexadecyl]oxy}propyl phosphate + 16 Oxidized-ferredoxins <-> 2,3-Bis-O-(geranylgeranyl)glycerol 1-phosphate + 16 H+ + 16 Reduced-ferredoxins  (cytosol)
2. rxn46348_c, EC 1.3.1.101
   8 NAD(P)+ + (2S)-2,3-bis{[(3R,7R,11R)-3,7,11,15-tetramethylhexadecyl]oxy}propyl phosphate <-> 8 H+ + 2,3-Bis-O-(geranylgeranyl)glycerol 1-phosphate + 8 NADH-P-OR-NOP  (cytosol)
Subsystem: archaetidylserine and archaetidylethanolamine biosynthesis

1. bifurcating [FeFe] hydrogenase, EC 1.12.1.4
   NAD + 2 H2 + 2 Oxidized-ferredoxins <-> NADH + 3 H+ + 2 Reduced-ferredoxins  (cytosol)
Subsystem: hydrogen production I

1. R09996
   2 NO <-> O2 + N2  (cytosol)
Subsystem: nitrite-dependent anaerobic methane oxidation

1. D-glucose transport in via proton symport
   D-Glucose [extracellular] + H+ [extracellular] <-> D-Glucose [cytosol] + H+ [cytosol]
Subsystem: 1,3-propanediol biosynthesis (engineered)

1. NITROGENASE-RXN, EC 1.18.6.1
   16 H2O + 16 ATP + N2 + 8 Reduced-ferredoxins <-> 16 ADP + 16 Phosphate + 2 NH3 + 6 H+ + H2 + 8 Oxidized-ferredoxins  (cytosol)
Subsystem: nitrogen fixation I (ferredoxin)